bg11-EX_photon_e:706.676-11_a_sunrise_30Context_Model (extrevaro/e-merlin): Pyruvate metabolism
Organism: an organism or community that the file does not name
3 reactions and 3 genes.
The model file names no subsystems; reactions are grouped by the subsystem or pathway that their identifiers have in BiGG, VMH, KEGG or MetaCyc, so a group may be only a fragment of its pathway.

1. Acetate kinase, EC 2.7.2.1, 2.7.2.15
   ATP C10H12N5O13P3 + Acetate <=> ADP C10H12N5O10P2 + Acetyl phosphate  (cytosol)
   Genes: SGL_RS05025

2. Phosphotransacetylase, EC 2.3.1.8
   Acetyl-CoA + Phosphate <=> CoA + Acetyl phosphate  (cytosol)
   Genes: SGL_RS07720

3. Acetyl-CoA synthetase, EC 6.2.1.1
   ATP C10H12N5O13P3 + CoA + Acetate => Diphosphate + Acetyl-CoA + AMP C10H12N5O7P  (cytosol)
   Genes: SGL_RS15030